Tropane, piperidine and pyridine alkaloid biosynthesis in Cellulophaga algicola (strain DSM 14237 / IC166 / ACAM 630)
Subsystem of Path2Models BMID000000141668, a genome-scale metabolic model of Cellulophaga algicola (strain DSM 14237 / IC166 / ACAM 630). It holds 3 reactions and 5 genes.
The model assigns no subsystems; reactions are grouped by the KEGG pathway of their KEGG reaction, so a group may be only a fragment of its pathway. Arrows are two-way because the pipeline did not curate directions.

1. L-Phenylalanine:2-oxoglutarate aminotransferase (MNXR32168_i), EC 2.6.1.1, 2.6.1.24, 2.6.1.42, 2.6.1.5, 2.6.1.57, 2.6.1.58, 2.6.1.60, 2.6.1.7, 2.6.1.9
   2-oxoglutarate + L-phenylalanine ⇌ keto-phenylpyruvate + L-glutamate  (intracellular)
   Genes: Celal_4156 or Celal_2251 or Celal_2311 or MetaCyc_GHJ1_2283_MONOMER or MetaCyc_GHJ1_2343_MONOMER

2. L-phenylalanine:pyruvate aminotransferase (MNXR8072_i), EC 2.6.1.58
   pyruvate + L-phenylalanine ⇌ keto-phenylpyruvate + L-alanine zwitterion  (intracellular)
   Genes: Celal_2251 or Celal_2311 or Celal_4156

3. (S)-2-Amino-6-oxohexanoate hydro-lyase (spontaneous) (MNXR317_i), EC 1.4.1.18
   H(+) + H2O + L-1-piperideine-6-carboxylate ⇌ allysine zwitterion  (intracellular)

Genes: Celal_4156, Celal_2251, Celal_2311, MetaCyc_GHJ1_2283_MONOMER, MetaCyc_GHJ1_2343_MONOMER